Propanoate metabolism in Cutibacterium namnetense
Subsystem of 1574624.5 (emmamglass/ProbioticsAndWomensHealth), a genome-scale metabolic model of Cutibacterium namnetense. It holds 6 reactions and 11 genes.
The model file names no subsystems; reactions are grouped by the subsystem or pathway that their identifiers have in BiGG, VMH, KEGG or MetaCyc, so a group may be only a fragment of its pathway.
Gene identifiers with a prefix, such as pra:PALO_00970, appear to be sequence matches in KEGG and can belong to other species.

reaction | equation | compartment | EC | gene rule | PMID
rxn00258_c: Malonyl-Coa:Pyruvate Carboxytransferase | Malonyl-CoA + Pyruvate <-> Oxaloacetate + Acetyl-CoA | cytosol | 2.1.3.1 | pra:PALO_00970 or pad:TIIST44_02805 or pak:HMPREF0675_5073 or pac:PPA2007 | -
rxn00678_c: (S)-2-Methyl-3-oxopropanoyl-CoA:pyruvate carboxyltransferase | Pyruvate + D-methylmalonyl-CoA <-> Oxaloacetate + Propionyl-CoA | cytosol | 2.1.3.1 | pak:HMPREF0675_5073 | -
rxn35424_c: Propionyladenylate:Coa Propionyltransferase | CoA + Propionyladenylate <-> AMP + H+ + Propionyl-CoA | cytosol | 6.2.1.1, 6.2.1.17 | msv:Mesil_1587 or pbo:PACID_13950 or pra:PALO_06515 | -
rxn28107_c: PTAALT-RXN | Phosphate + Propionyl-CoA <-> Propionyl phosphate + CoA | cytosol | 2.3.1.-, 2.3.1.222, 2.3.1.8 | alb:AEB_P3089 | -
rxn00741_c: 2-Hydroxybutyrate:NAD+ oxidoreductase | 2-Hydroxybutyrate + NAD <-> 2-Oxobutyrate + NADH + H+ | cytosol | 1.1.1.27 | pak:HMPREF0675_3011 or pad:TIIST44_02555 or pak:HMPREF0675_3945 | -
rxn35418_c: ATP:propanoate adenyltransferase | Propionate + ATP -> Propionyladenylate + PPi | cytosol | 6.2.1.1, 6.2.1.17 | msv:Mesil_1587 or pbo:PACID_13950 or pra:PALO_06515 | -

Genes: pra:PALO_00970, pad:TIIST44_02805, pak:HMPREF0675_5073, pac:PPA2007, pak:HMPREF0675_3011, pad:TIIST44_02555, pak:HMPREF0675_3945, msv:Mesil_1587, pbo:PACID_13950, pra:PALO_06515, alb:AEB_P3089